One subsystem of 469615.12 (emmamglass/ProbioticsAndWomensHealth), a genome-scale metabolic model of Fusobacterium gonidiaformans ATCC 25563: 39 reactions and 36 genes.
The model file names no subsystems; reactions are grouped by the subsystem or pathway that their identifiers have in BiGG, VMH, KEGG or MetaCyc, so a group may be only a fragment of its pathway.
Gene identifiers with a prefix, such as fgo:C4N16_00305, appear to be sequence matches in KEGG and can belong to other species.

1. S-Adenosyl-L-methionine:precorrin-3B C17-methyltransferase, EC 2.1.1.131
   Precorrin 3B + S-Adenosyl-L-methionine <=> Precorrin 4 + S-Adenosyl-homocysteine + 2 H+  (cytosol)
   Genes: fgo:C4N16_00305

2. S-Adenosyl-L-Methionine:Cobalt-Precorrin-5B (C1)-Methyltransferase, EC 2.1.1.195
   S-Adenosyl-L-methionine + Cobalt-precorrin 5B <=> S-Adenosyl-homocysteine + Cobalt-precorrin 6 + H+  (cytosol)
   Genes: fpr:FP2_02770 or fpra:CG447_11805 or fgo:C4N16_00335 or fpa:FPR_29210 or pth:PTH_0951

3. Uroporphyrinogen Methyltransferase, EC 2.1.1.107
   2 S-Adenosyl-L-methionine + UroporphyrinogenIII <=> Precorrin 2 + 2 S-Adenosyl-homocysteine + H+  (cytosol)
   Genes: fgo:C4N16_08190

4. precorrin-3B C17-methyltransferase, EC 2.1.1.131
   Cobalt-precorrin 3 + S-Adenosyl-L-methionine <=> Cobalt-precorrin 4 + S-Adenosyl-homocysteine + H+  (cytosol)
   Genes: fgo:C4N16_00305

5. S-adenosyl-L-methionine:precorrin-4 C11 methyltransferase, EC 2.1.1.133
   S-Adenosyl-L-methionine + Precorrin 4 <=> Precorrin 5 + S-Adenosyl-homocysteine + H+  (cytosol)
   Genes: fgo:C4N16_00315

6. Precorrin-4 C11-Methyltransferase, EC 2.1.1.133
   S-Adenosyl-L-methionine + Cobalt-precorrin 4 <=> Cobalt-precorrin 5 + S-Adenosyl-homocysteine  (cytosol)
   Genes: fgo:C4N16_00315

7. S-Adenosyl-L-methionine:precorrin-4 C20-methyltransferase, EC 2.1.1.130
   S-Adenosyl-L-methionine + Precorrin 2 <=> Precorrin 3A + S-Adenosyl-homocysteine + H+  (cytosol)
   Genes: fgo:C4N16_00320

8. S-adenosyl-L-methionine:cobalt-factor-II C20-methyltransferase, EC 2.1.1.151
   S-Adenosyl-L-methionine + Cobalt-precorrin 2 <=> Cobalt-factor III + S-Adenosyl-homocysteine + H+  (cytosol)
   Genes: fgo:C4N16_00320

9. Cobalt-Precorrin5A Hydrolase, EC 3.7.1.12
   H2O + Cobalt-precorrin 5 <=> H+ + Acetaldehyde + Cobalt-precorrin 5B  (cytosol)
   Genes: fgo:C4N16_00310

10. S-Adenosyl-L-methionine:uroporphyrin-III C-methyltransferase, EC 1.3.1.76
   NAD + Precorrin 2 <=> NADH + 2 H+ + Sirohydrochlorin  (cytosol)
   Genes: fmo:C4N19_02495

11. Sirohydrochlorin Ferrochelatase, EC 4.99.1.4
   Sirohydrochlorin + Fe2+ <=> Siroheme + 2 H+  (cytosol)
   Genes: fmo:C4N19_02495

12. Anaerobic Cobalt Chelatase, EC 4.99.1.3
   Co2+ + Sirohydrochlorin <=> Cobalt-precorrin 2 + 2 H+  (cytosol)
   Genes: fgo:C4N16_07425 or kal:KALB_1452

13. precorrin-6A reductase, EC 1.3.1.54
   NADPH + 2 H+ + Cobalt-precorrin 6 <=> Cobalt-precorrin 6B + NADP  (cytosol)
   Genes: fgo:C4N16_00300

14. precorrin-6Y:NADP+ oxidoreductase, EC 1.3.1.54
   Precorrin 6B + NADP <=> Precorrin 6A + NADPH + H+  (cytosol)
   Genes: fgo:C4N16_00300

15. ATP:cobinamide Cobeta-adenosyltransferase, EC 2.5.1.17
   Cobinamide + ATP <=> Triphosphate + Adenosyl cobinamide  (cytosol)
   Genes: fgo:C4N16_02640 or fgo:C4N16_06385

16. ATP:cob(I)yrinic acid-a,c-diamide Cobeta-adenosyltransferase, EC 2.5.1.17
   Cob(I)yrinate diamide + ATP <=> Adenosyl cobyrinate diamide + Triphosphate  (cytosol)
   Genes: fgo:C4N16_02640 or fgo:C4N16_06385

17. Atp:Cob(I)Alamin Co-Beta-Adenosyltransferase, EC 2.5.1.17
   Cbl + ATP <=> Calomide + Triphosphate  (cytosol)
   Genes: fgo:C4N16_02640 or fgo:C4N16_06385

18. Cobs, EC 2.7.8.26
   alpha-Ribazole + Adenosylcobinamide-GDP <=> GMP + Calomide + H+  (cytosol)
   Genes: fgo:C4N16_08080

19. adenosylcobyric acid synthase (glutamine-hydrolysing), EC 6.3.5.10
   4 H2O + 4 ATP + 4 L-Glutamine + Adenosyl cobyrinate diamide <=> Adenosylcobyric acid + 4 ADP + 4 Phosphate + 4 L-Glutamate + 4 H+  (cytosol)
   Genes: fgo:C4N16_00360 or fgo:C4N16_05045

20. Cobyrinate:L-Glutamine Amido-Ligase (Adp-Forming), EC 6.3.5.11
   2 H2O + 2 ATP + 2 L-Glutamine + Cobyrinate <=> Cob(II)yrinate diamide + 2 ADP + 2 Phosphate + 2 L-Glutamate + 2 H+  (cytosol)
   Genes: fgo:C4N16_00345

21. rxn06887, EC 6.3.5.9
   2 H2O + 2 ATP + 2 L-Glutamine + Hydrogenobyrinate <=> Hydrogenobyrinate diamide + 2 ADP + 2 Phosphate + 2 L-Glutamate + 2 H+  (cytosol)
   Genes: fgo:C4N16_00345

22. Adenosylcobinamide-Phosphate Synthase, EC 6.3.1.10
   (R)-1-Aminopropan-2-yl phosphate + ATP + Adenosylcobyric acid <=> ADP + Phosphate + H+ + Adenosyl cobinamide phosphate  (cytosol)
   Genes: fgo:C4N16_00355

23. rxn04413, EC 2.7.1.156
   GTP + Adenosyl cobinamide <=> GDP + Adenosyl cobinamide phosphate + H+  (cytosol)
   Genes: fgo:C4N16_08085

24. Adenosyl cobinamide phosphate guanyltransferase, EC 2.7.7.62
   GTP + Adenosyl cobinamide phosphate <=> Adenosylcobinamide-GDP + PPi  (cytosol)
   Genes: fgo:C4N16_08085

25. Adenosyl cobinamide kinase, EC 2.7.1.156
   Adenosyl cobinamide + ATP <=> Adenosyl cobinamide phosphate + ADP + H+  (cytosol)
   Genes: fgo:C4N16_08085

26. adenosylcobyric acid:(R)-1-aminopropan-2-ol ligase (ADP-forming), EC 6.3.1.10
   1-Aminopropan-2-ol + ATP + Adenosylcobyric acid <=> ADP + Phosphate + H+ + Adenosyl cobinamide  (cytosol)
   Genes: fgo:C4N16_00355

27. precorrin-8X methylmutase, EC 5.4.1.2, 5.4.99.60
   Cobalt-precorrin 8 <=> Cobyrinate + H+  (cytosol)
   Genes: fgo:C4N16_00340

28. Precorrin 8X 11,12-methylmutase, EC 5.4.1.2, 5.4.99.61
   Precorrin 8 + 3 H+ <=> Hydrogenobyrinate  (cytosol)
   Genes: fgo:C4N16_00340

29. CobT, EC 2.4.2.21
   Dimethylbenzimidazole + Nicotinate ribonucleotide <=> H+ + Niacin + alpha-Ribazole 5'-phosphate  (cytosol)
   Genes: fgo:C4N16_08070

30. alpha-ribazole 5-phosphate phosphatase, EC 3.1.3.73
   alpha-Ribazole 5'-phosphate + H2O => alpha-Ribazole + Phosphate  (cytosol)
   Genes: fgo:C4N16_08075

31. (S)-4-Amino-5-oxopentanoate 4,5-aminomutase, EC 5.4.3.8
   L-Glutamate1-semialdehyde <=> 5-Aminolevulinate  (cytosol)
   Genes: fgo:C4N16_08200

32. 5-Aminolevulinate hydro-lyase(adding 5-aminolevulinate and, EC 4.2.1.24
   2 5-Aminolevulinate => Porphobilinogen + 2 H2O + H+  (cytosol)
   Genes: fgo:C4N16_08195

33. (4-[2-carboxyethyl]-3-[carboxymethyl]pyrrol-2-yl)methyltransferase (hydrolysing), EC 2.5.1.61, 4.3.1.8
   H2O + 4 Porphobilinogen => 4 NH3 + Hydroxymethylbilane  (cytosol)
   Genes: fgo:C4N16_08185

34. Hydroxymethylbilane hydro-lyase(cyclizing), EC 4.2.1.75
   Hydroxymethylbilane <=> UroporphyrinogenIII + H2O  (cytosol)
   Genes: fgo:C4N16_08190

35. Uroporphyrinogen Iii Decarboxylase, EC 4.1.1.37
   4 H+ + UroporphyrinogenIII => 4 CO2 + CoproporphyrinogenIII  (cytosol)

36. Coproporphyrinogen-Iii:S-Adenosyl-L-Methionine Oxidoreductase(Decarboxylating), EC 1.3.98.3, 1.3.99.22
   CoproporphyrinogenIII + 2 S-Adenosyl-L-methionine <=> 2 5'-Deoxyadenosine + 2 CO2 + 2 L-Methionine + ProtoporphyrinogenIX  (cytosol)
   Genes: fgo:C4N16_06775 or fgo:C4N16_07750 or ctet:BN906_02785 or bhk:B4U37_15375

37. protoporphyrinogen IX:menaquinone oxidoreductase, EC 1.3.5.3
   ProtoporphyrinogenIX + 3 mql7 <=> Protoporphyrin + 3 Menaquinol  (cytosol)
   Genes: kpf:IX53_07545 or hals:D7D81_12675

38. Magnesium-protoporphyrin IX chelatase, EC 6.6.1.1
   Mg + H2O + ATP + Protoporphyrin <=> Mg-protoporphyrin IX + ADP + Phosphate + 3 H+  (cytosol)
   Genes: tav:G4V39_04015

39. L-threonine-O-3-phosphate carboxy-lyase, EC 4.1.1.81
   L-Threonine phosphate + H+ => CO2 + (R)-1-Aminopropan-2-yl phosphate  (cytosol)
   Genes: fgo:C4N16_00350

Genes: fpr:FP2_02770, fpra:CG447_11805, fgo:C4N16_00335, fpa:FPR_29210, pth:PTH_0951, fgo:C4N16_08085, kpf:IX53_07545, hals:D7D81_12675, fgo:C4N16_08190, fgo:C4N16_08080, fgo:C4N16_00305, fmo:C4N19_02495, fgo:C4N16_06775, fgo:C4N16_07750, ctet:BN906_02785, bhk:B4U37_15375, fgo:C4N16_08195, fgo:C4N16_07425, kal:KALB_1452, fgo:C4N16_08075, tav:G4V39_04015, fgo:C4N16_00315, fgo:C4N16_00300, fgo:C4N16_02640, fgo:C4N16_06385, fgo:C4N16_00360, fgo:C4N16_05045, fgo:C4N16_00340, fgo:C4N16_00320, fgo:C4N16_00355, fgo:C4N16_08070, fgo:C4N16_00345, fgo:C4N16_08200, fgo:C4N16_00350, fgo:C4N16_08185, fgo:C4N16_00310

Subsystem: Porphyrin and chlorophyll metabolism